AGORA2 Adlercreutzia equolifaciens DSM 19450: Exchange/demand reaction
Organism: Adlercreutzia equolifaciens DSM 19450
92 reactions and 104 genes.

reaction | equation | compartment | EC | gene rule | PMID
DM_atp_c_: Demand for ATP, Cytosolic | ATP + H2O → ADP + H+ + phosphate | cytosol | - | - | -
dreplication: DNA replication | → DNA replication | cytosol | - | g.210980.CDS.2125 and g.210980.CDS.2195 and g.210980.CDS.1512 and unknown genes and g.210980.CDS.1388 and g.210980.CDS.257 and g.210980.CDS.371 and g.210980.CDS.126 and g.210980.CDS.845 and unknown gene and g.210980.CDS.1259 and g.210980.CDS.545 and unknown gene and g.210980.CDS.1316 and g.210980.CDS.432 and g.210980.CDS.423 and g.210980.CDS.1830 and (g.210980.CDS.1840 or g.210980.CDS.2207) and g.210980.CDS.1869 and unknown gene and g.210980.CDS.84 and g.210980.CDS.1818 | -
pbiosynthesis: Protein biosynthesis | → Protein biosynthesis | cytosol | - | g.210980.CDS.177 and g.210980.CDS.1962 and g.210980.CDS.1074 and g.210980.CDS.1212 and g.210980.CDS.1013 and g.210980.CDS.314 and g.210980.CDS.525 and g.210980.CDS.1997 and g.210980.CDS.1960 and g.210980.CDS.1546 and g.210980.CDS.1896 and g.210980.CDS.802 and g.210980.CDS.1893 and g.210980.CDS.149 and g.210980.CDS.406 and g.210980.CDS.1018 and g.210980.CDS.1057 and g.210980.CDS.1379 and g.210980.CDS.1126 and g.210980.CDS.1925 and unknown gene and g.210980.CDS.1015 and g.210980.CDS.260 and g.210980.CDS.824 and g.210980.CDS.765 and g.210980.CDS.1063 and g.210980.CDS.1952 and g.210980.CDS.1645 and g.210980.CDS.922 and g.210980.CDS.1373 and g.210980.CDS.1805 and g.210980.CDS.507 and g.210980.CDS.1206 and g.210980.CDS.1917 and g.210980.CDS.416 and g.210980.CDS.309 and g.210980.CDS.767 and g.210980.CDS.82 and g.210980.CDS.2242 and g.210980.CDS.1702 and g.210980.CDS.1150 and g.210980.CDS.509 and g.210980.CDS.1133 and g.210980.CDS.921 and g.210980.CDS.1423 and g.210980.CDS.1307 and g.210980.CDS.1306 and g.210980.CDS.1951 and (g.210980.CDS.1481 or g.210980.CDS.398) and g.210980.CDS.1189 and g.210980.CDS.1232 and g.210980.CDS.1833 and g.210980.CDS.892 and g.210980.CDS.1311 and g.210980.CDS.1268 and g.210980.CDS.142 and g.210980.CDS.1036 and g.210980.CDS.1318 and g.210980.CDS.522 and g.210980.CDS.1854 and g.210980.CDS.1073 and g.210980.CDS.1283 and g.210980.CDS.1449 and g.210980.CDS.1053 and g.210980.CDS.1860 and g.210980.CDS.1294 and g.210980.CDS.1591 and g.210980.CDS.449 and g.210980.CDS.1056 and g.210980.CDS.973 and g.210980.CDS.1293 and g.210980.CDS.721 and g.210980.CDS.1584 and g.210980.CDS.1123 and g.210980.CDS.1921 and g.210980.CDS.1859 and g.210980.CDS.1900 | -
rtranscription: RNA transcription | → RNA transcription | cytosol | - | unknown gene and g.210980.CDS.1688 and g.210980.CDS.1679 and unknown gene and g.210980.CDS.1984 and unknown genes and g.210980.CDS.1707 and g.210980.CDS.86 and unknown gene and g.210980.CDS.505 and g.210980.CDS.914 and g.210980.CDS.76 | -
Boundary reactions, cytosol, leaves the system: cardiolipin (tetraoctadecanoyl, n-C18:0); cardiolipin (14-methyl-hexadecanoyl, anteiso-C17); cardiolipin (15-methyl-hexadecanoyl, iso-C17); KDO(2)-lipid IV(A) with laurate; teichuronic acid (GlcA + GalNac, 45 repeating unit).
Boundary reactions, extracellular space, both ways: 4-hydroxybenzoate; Acetate; Adenosylcobalamin; L-alanine; L-alanyl-L-aspartate; L-alanyl-L-glutamine; L-alanyl-L-glutamate; L-alanylglycine; L-alanyl-L-histidine; L-alanyl-L-leucine; L-alanyl-L-threonine; L-arabinose; L-arginine; Biotin; calcium(2+); Cob(I)alamin; Cob(II)alamin; Cadmium; L-cysteinylglycine; Chloride; Carbon dioxide; Co2+; Cu2+; Fe2+; Fe3+; Ferrichrome; Folate; Formate; D-glucose; L-glutamine; L-glutamate; Glycine; Glycyl-L-asparagine; Glycyl-L-aspartate; Gly-Cys; Glycyl-L-glutamine; Glycyl-L-glutamate; Glycylleucine; Glycyl-L-methionine; Glycylphenylalanine; Glycylproline; Glycyl-L-tyrosine; proton; Water; Hg2+; L-isoleucine; potassium; L-leucine; Maltose; L-methionine; L-methionyl-L-alanine; magnesium; Mn2+; Sodium; Nicotinate; Ammonium; Nitrite; Nitrate; O2; octadecanoate (n-C18:0); Ornithine; Lead; L-phenylalanine; Protoheme; hydrogenphosphate; (R)-Pantothenate; Diphosphate; L-proline; Riboflavin; Siroheme; sulfate; Spermidine; Succinate; Thiamin; L-tryptophan; thiosulfate(2-); L-tyrosine; uracil; L-valine; Xanthine; Zinc.
Boundary reactions, cytosol, both ways: Produced biomass; Peptidoglycan polymer (n-1 subunits).